One subsystem of Model Exported from COBRA Toolbox (emilpaulitz/PCM), a genome-scale metabolic model of an organism or community that the file does not name: 3 reactions and 6 genes.

- NADPH + H+, proton + Dihydrogeranylgeranyl diphosphate → NADP+ + Tetrahydrogeranylgeranyl diphosphate in the chloroplast. tetrahydrogeranylgeranyl-diphosphate:NADP+ oxidoreductase (EC 1.3.1.-), encoded by Lj0g3v0339299.1 or Lj2g3v0658080.1 or Lj2g3v0658080.2 or Lj3g3v0662790.1 or Lj3g3v0662790.2 or Lj3g3v3513650.1. Imported from aragem model, gpr from Uniprot
- NADPH + Tetrahydrogeranylgeranyl diphosphate → NADP+ + 2 H+, proton + [PR010401] Phytyl_diphosphate in the chloroplast. phytyl-diphosphate:NADP+ oxidoreductase (EC 1.3.1.-), encoded by Lj0g3v0339299.1 or Lj2g3v0658080.1 or Lj2g3v0658080.2 or Lj3g3v0662790.1 or Lj3g3v0662790.2 or Lj3g3v3513650.1. Imported from aragem model, gpr from Uniprot
- NADPH + 4 H+, proton + Geranylgeranyl_diphosphate → NADP+ + Dihydrogeranylgeranyl diphosphate in the chloroplast. dihydrogeranylgeranyl-diphosphate:NADP+ oxidoreductase (EC 1.3.1.-), encoded by Lj0g3v0339299.1 or Lj2g3v0658080.1 or Lj2g3v0658080.2 or Lj3g3v0662790.1 or Lj3g3v0662790.2 or Lj3g3v3513650.1. Imported from aragem model, gpr from Uniprot

Subsystem: MetaCyc:phytyl diphosphate biosynthesis